Pathway: Phenylalanine metabolism - Shewanella sp. Arc9-LZ
KEGG pathway shea00360
Organism: Shewanella sp. Arc9-LZ (Prokaryotes > Bacteria > other Gammaproteobacteria > Shewanella)
Derived from the reference map by orthology, which does not show that the pathway is active here.
Class: Metabolism > Amino acid metabolism

Reactions:
  Phenylpyruvate <=> L-Phenylalanine. L-Phenylalanine + 2-Oxoglutarate <=> Phenylpyruvate + L-Glutamate (R00694, EC 2.6.1.1, 2.6.1.57, 2.6.1.9). Catalysed by aspartate aminotransferase: GUY17_11325; histidinol-phosphate aminotransferase: GUY17_08970; aromatic-amino-acid transaminase: GUY17_10640.
  Phenylpyruvate => 2-Hydroxyphenylacetate. Phenylpyruvate + Oxygen <=> 2-Hydroxyphenylacetate + CO2 (R01372, EC 1.13.11.27). Catalysed by 4-hydroxyphenylpyruvate dioxygenase: hppD (GUY17_12355).
  2-Phenylacetamide => Phenylacetic acid. 2-Phenylacetamide + H2O <=> Phenylacetic acid + Ammonia (R02540, EC 3.5.1.4). Catalysed by amidase: GUY17_04700.
  L-Phenylalanine => 2-Phenylacetamide. L-Phenylalanine + Oxygen <=> 2-Phenylacetamide + CO2 (R00698, EC 1.11.1.21). Catalysed by catalase-peroxidase: katG (GUY17_03960), katG (GUY17_10050).
  L-Phenylalanine => L-Tyrosine. Tetrahydrobiopterin + L-Phenylalanine + Oxygen <=> Dihydrobiopterin + L-Tyrosine + H2O (R01795, EC 1.14.16.1). Catalysed by phenylalanine-4-hydroxylase: GUY17_13725.
